One subsystem of Diaphorobacter-nitroreducens (paromita98/RECONSTRUCTION-OF-GENOME-SCALE-METABOLIC-MODEL), a genome-scale metabolic model of Diaphorobacter nitroreducens: 3 reactions and 1 gene.

reaction | equation | compartment | EC | gene rule | PMID
rxn04674 | S-Adenosyl-L-methionine + Demethylphylloquinone => H+ + S-Adenosyl-homocysteine + Vitamin K1 | cytosol | 2.1.1.163 | NZ_CP016278_1_2344291_2343566 | -
S-adenosylmethione:2-demthylmenaquinole methyltransferase (menaquinone 8) | S-Adenosyl-L-methionine + 2-Demethylmenaquinol 8 => H+ + S-Adenosyl-homocysteine + Menaquinol 8 | cytosol | 2.1.1.163 | NZ_CP016278_1_2344291_2343566 | -
RXN-9220 | S-Adenosyl-L-methionine + 2-[(2E,6E,10E,14E,18E)-3,7,11,15,19,23-hexamethyltetracosa-2,6,10,14,18,22-hexaen-1-yl]naphthalene-1,4-diol => H+ + S-Adenosyl-homocysteine + Menaquinol6 | cytosol | 2.1.1.163 | NZ_CP016278_1_2344291_2343566 | -

Subsystem: menaquinol-12 biosynthesis